One subsystem of Model Exported from COBRA Toolbox (LucianaMartins26/DielModels), a genome-scale metabolic model of Arabidopsis thaliana: 3 reactions and 22 genes.

- 1-Phosphatidyl-D-myo-inositol Day + UDP-N-acetyl-D-glucosamine Day => G00143 Day + UDP Day in the unknownCompartment3 Day. phosphatidylinositolglycan synthase family protein (EC 2.4.1.198), encoded by SETH2 [AT3G45100].
- Dolichyl phosphate D-mannose Day + G00145 Day => Dolichyl phosphate Day + G00146 Day in the unknownCompartment3 Day. mannosyltransferase family (EC 2.4.1.-), encoded by CALS1 [AT1G05570] or AT1G11880 or COBRAProtein443 [AT1G14070] or FUT6 [AT1G14080] or EBS3 [AT1G16900] or EBS1 [AT1G71220] or FUT13 [AT1G71990] or AT1G78800 or FUT2 [AT2G03210] or CALS5 [AT2G13680] or FUT10 [AT2G15350] or FUT5 [AT2G15370] or LEW3 [AT2G40190] or AT2G44660 or GAUT9 [AT3G02350] or QUA1 [AT3G25140] or SQD2 [AT5G01220] or ALG10 [AT5G02410] or AT5G14850 or PNT1 [AT5G22130] or AT5G38460.
- Dolichyl phosphate D-mannose Day + G00148 Day => Dolichyl phosphate Day + G00149 Day in the unknownCompartment3 Day. mannosyltransferase, putative (EC 2.4.1.-), encoded by CALS1 [AT1G05570] or AT1G11880 or COBRAProtein443 [AT1G14070] or FUT6 [AT1G14080] or EBS3 [AT1G16900] or EBS1 [AT1G71220] or FUT13 [AT1G71990] or AT1G78800 or FUT2 [AT2G03210] or CALS5 [AT2G13680] or FUT10 [AT2G15350] or FUT5 [AT2G15370] or LEW3 [AT2G40190] or AT2G44660 or GAUT9 [AT3G02350] or QUA1 [AT3G25140] or SQD2 [AT5G01220] or ALG10 [AT5G02410] or AT5G14850 or PNT1 [AT5G22130] or AT5G38460.

Subsystem: Glycosylphosphatidylinositol(GPI)-anchor biosynthesis